Organism: Rattus norvegicus
Category: Metabolic

Description:
A triglyceride (TG, triacylglycerol, TAG, or triacylglyceride) is an ester derived from glycerol and three fatty acids. Triglycerides are the main constituents of body fat in humans and other animals, as well as vegetable fat. They are also present in the blood to enable the bidirectional transference of adipose fat and blood glucose from the liver, and are a major component of human skin oils (Wikipedia). De novo biosynthesis of triglycerides is also known as the phosphatidic acid pathway, and it is mainly associated with the liver and adipose tissue. All membrane-localized enzymes are coloured dark green in the image. First, dihydroxyacetone phosphate (or glycerone phosphate) from glycolysis is used by the cytosolic enzyme glycerol-3-phosphate dehydrogenase [NAD(+)] to synthesize sn-glycerol 3-phosphate. Second, the mitochondrial outer membrane enzyme glycerol-3-phosphate acyltransferase esterifies an acyl-group to the sn-1 position of sn-glycerol 3-phosphate to form 1-acyl-sn-glycerol 3-phosphate (lysophosphatidic acid or LPA). The next three steps are localized to the endoplasmic reticulum membrane. The enzyme 1-acyl-sn-glycerol-3-phosphate acyltransferase converts LPA into phosphatidic acid (1,2-diacyl-sn-glycerol 3-phosphate) by esterifying an acyl-group to the sn-2 position of the glycerol backbone. Next, magnesium-dependent phosphatidate phosphatase catalyzes the conversion of phosphatidic acid into diacylglycerol. Last, the enzyme diacylglycerol O-acyltransferase synthesizes triacylglycerol from diacylglycerol and a fatty acyl-CoA.

Reactions:
1. NADH + Dihydroxyacetone phosphate + Hydrogen Ion => NAD + Glycerol 3-phosphate; catalysed by Glycerol-3-phosphate dehydrogenase [NAD(+)], cytoplasmic (Gpd1l)
2. Palmityl-CoA + Glycerol 3-phosphate => Coenzyme A + LPA(16:0/0:0); catalysed by Glycerol-3-phosphate acyltransferase 2, mitochondrial (Gpat2)
3. Transport: LPA(16:0/0:0) [Mitochondrial Outer Membrane] => LPA(16:0/0:0) [Endoplasmic Reticulum Membrane]
4. LPA(16:0/0:0) + Palmitoleyl-CoA => Coenzyme A + PA(16:0/16:1(9Z)); catalysed by 1-acylglycerol-3-phosphate O-acyltransferase 1
5. Water + PA(16:0/16:1(9Z)) => DG(16:0/16:1(9Z)/0:0) + Phosphate; catalysed by Lipin 2
6. Eicosanoyl-CoA + DG(16:0/16:1(9Z)/0:0) => Coenzyme A + TG(16:0/16:1(9Z)/20:0)[iso6]; catalysed by Diacylglycerol O-acyltransferase (Dgat1)

Linked pathways:
Glycolysis via Dihydroxyacetone phosphate

Proteins:
Glycerol-3-phosphate dehydrogenase [NAD(+)] (Gpd1l, D3ZAP9); Glycerol-3-phosphate acyltransferase 2, mitochondrial (Gpat2, D3ZI76); 1-acylglycerol-3-phosphate O-acyltransferase 1; Lipin 2; Diacylglycerol O-acyltransferase 1 (Dgat1, Q9ERM3)

Metabolites:
Coenzyme A; DG(16:0/16:1(9Z)/0:0); Dihydroxyacetone phosphate; Eicosanoyl-CoA; Glycerol 3-phosphate; Hydrogen Ion; LPA(16:0/0:0); NAD; NADH; PA(16:0/16:1(9Z)); Palmitoleyl-CoA; Palmityl-CoA; Phosphate; TG(16:0/16:1(9Z)/20:0)[iso6]; Water

Pathway: De Novo Triacylglycerol Biosynthesis TG(16:0/16:1(9Z)/20:0) (SMP0089168, PW090188)